Inositol phosphate metabolism in Escherichia coli P12b
Subsystem of AGORA2 Escherichia coli P12b, a genome-scale metabolic model of Escherichia coli P12b, version 2.01. It holds 3 reactions and 1 gene.

1. Myo-Inositol 1-Phosphatase, EC 3.1.3.25
   H2O + 1D-myo-inositol 1-phosphate(2-) => myo-inositol + phosphate  (cytosol)
   Genes: Escherichia_coli_P12b__.RAST.CDS.2967

2. Myo-Inositol 3-Phosphatase, EC 3.1.3.25
   H2O + 1D-myo-inositol 3-phosphate(2-) => myo-inositol + phosphate  (cytosol)
   Genes: Escherichia_coli_P12b__.RAST.CDS.2967

3. Myo-Inositol 4-Phosphatase, EC 3.1.3.25
   H2O + 1D-myo-inositol 4-phosphate(2-) => myo-inositol + phosphate  (cytosol)
   Genes: Escherichia_coli_P12b__.RAST.CDS.2967